4-amino-2-methyl-5-diphosphomethylpyrimidine biosynthesis in an organism or community that the file does not name
Subsystem of filtered-Reactions.tbl (DriesClose/Validation-PaRMMoSaHN), a genome-scale metabolic model of an organism or community that the file does not name. It holds 3 reactions and 2 genes.

1. 4-amino-2-methyl-5-phosphomethylpyrimidine synthetase, EC 4.1.99.17
   H2O + NAD + AIR -> 4 H+ + NADH + 2 Formate + 4-Amino-5-phosphomethyl-2-methylpyrimidine  (cytosol)
   Genes: NOEMGP_12440

2. ATP:4-amino-2-methyl-5-phosphomethylpyrimidine phosphotransferase, EC 2.7.4.7
   H+ + ATP + 4-Amino-5-phosphomethyl-2-methylpyrimidine <-> ADP + 4-Amino-2-methyl-5-diphosphomethylpyrimidine  (cytosol)
   Genes: NOEMGP_09250
   KEGG R04509; MetaNetX MNXR103045

3. thiC (gene name), EC 4.1.99.17
   S-Adenosyl-L-methionine + AIR -> 2 H+ + L-Methionine + Formate + 4-Amino-5-phosphomethyl-2-methylpyrimidine + 5'-Deoxyadenosine + CO  (cytosol)
   Genes: NOEMGP_12440